One subsystem of 382_genome (pavan-kumar-s/community_modelling), a genome-scale metabolic model of an organism or community that the file does not name: 4 reactions and 7 genes.

reaction | equation | compartment | EC | gene rule | PMID
3-oxoadipate:NAD+ oxidoreductase | H+ + NADH + Maleylacetate => NAD + 3-Oxoadipate | cytosol | 1.3.1.32 | NODE_1_3634426_3632957 or NODE_1_2304621_2303086 or NODE_1_39942_41363 or NODE_1_1273578_1275023 or NODE_1_16420_17856 or NODE_1_124058_122715 | -
3-oxoadipate:NADP+ oxidoreductase | H+ + NADPH + Maleylacetate => NADP + 3-Oxoadipate | cytosol | 1.3.1.32 | NODE_1_3634426_3632957 or NODE_1_2304621_2303086 or NODE_1_39942_41363 or NODE_1_1273578_1275023 or NODE_1_16420_17856 or NODE_1_124058_122715 | -
1,2,4-trihydroxybenzene:NAD oxidoreductase | 2 H+ + NADH + Hydroxybenzoquinone => NAD + Hydroxyquinol | cytosol | 1.6.5.7 | NODE_2_143262_142675 | -
maleylacetate reductase | H+ + NADH + 5-Methylmaleylacetate => NAD + 2-Methyl-3-oxoadipate | cytosol | 1.3.1.32 | NODE_1_3634426_3632957 or NODE_1_2304621_2303086 or NODE_1_39942_41363 or NODE_1_1273578_1275023 or NODE_1_16420_17856 or NODE_1_124058_122715 | -

Genes: NODE_1_3634426_3632957, NODE_1_2304621_2303086, NODE_1_39942_41363, NODE_1_1273578_1275023, NODE_1_16420_17856, NODE_1_124058_122715, NODE_2_143262_142675

Subsystem: 2,4,5-trichlorophenoxyacetate degradation